One subsystem of Corynebacterium_glutamicum_ATCC_13032_SEED_model (yw595/SEED), a genome-scale metabolic model of Corynebacterium glutamicum ATCC 13032: 5 reactions and 4 genes.

1. ATP:pyridoxal 5'-phosphotransferase, EC 2.7.1.35
   ATP + Pyridoxal <-> ADP + Pyridoxal phosphate  (cytosol)
   Genes: peg.800

2. D-erythrose 4-phosphate:NAD+ oxidoreductase, EC 1.2.1.72
   H2O + NAD + D-Erythrose4-phosphate <-> NADH + 2 H+ + 4-Phosphoerythronate  (cytosol)
   Genes: peg.2024

3. rxn05144
   L-Glutamine + Glyceraldehyde3-phosphate + D-Ribulose5-phosphate -> 3 H2O + Phosphate + Pyridoxal phosphate + L-Glutamate + 2 H+  (cytosol)
   Genes: peg.681 and peg.682

4. ATP:pyridoxal 5'-phosphotransferase, EC 2.7.1.35
   ATP + PM <-> ADP + Pyridoxamine phosphate  (cytosol)
   Genes: peg.800

5. ATP:pyridoxal 5'-phosphotransferase, EC 2.7.1.-, 2.7.1.35
   ATP + Pyridoxol <-> ADP + Pyridoxine phosphate  (cytosol)
   Genes: peg.800

Genes: peg.800, peg.2024, peg.681, peg.682

Subsystem: Pyridoxin (Vitamin B6) Biosynthesis